One subsystem of AGORA2 Bacillus atrophaeus 1013 1, a genome-scale metabolic model of Bacillus atrophaeus 1013 1, version 2.01: 3 reactions and 2 genes.

reaction | equation | compartment | EC | gene rule | PMID
3-Hydroxy-OPC4-CoA :NAD+ Oxidoreductase | 3-Hydroxy-OPC4-CoA + Nicotinamide adenine dinucleotide <-> 3-Oxo-OPC4-CoA + proton + Nicotinamide adenine dinucleotide - reduced | cytosol | - | WP_003327006.1 or BATR131_RS07710 | -
3-Hydroxy-OPC6-CoA:NAD+ Oxidoreductase | 3-Hydroxy-OPC6-CoA + Nicotinamide adenine dinucleotide <-> 3-Oxo-OPC6-CoA + proton + Nicotinamide adenine dinucleotide - reduced | cytosol | - | WP_003327006.1 or BATR131_RS07710 | -
3-Hydroxy-OPC8-CoA:NAD+ Oxidoreductase | 3-Hydroxy-OPC8-CoA + Nicotinamide adenine dinucleotide <-> 3-Oxo-OPC8-CoA + proton + Nicotinamide adenine dinucleotide - reduced | cytosol | - | BATR131_RS07710 or WP_003327006.1 | -

Genes: WP_003327006.1, BATR131_RS07710

Subsystem: Fatty acid biosynthesis